One subsystem of MG1655_limonene (neilswainston/subliminal), a genome-scale metabolic model of Escherichia coli str. K-12 substr. MG1655: 6 reactions and 11 genes.
The model file names no subsystems; reactions are grouped by the subsystem or pathway that their identifiers have in BiGG, VMH, KEGG or MetaCyc, so a group may be only a fragment of its pathway.

1. Glutaminase, EC 1.4.1.13, 1.4.7.1, 3.5.1.2
   L-Glutamine + H2O -> L-Glutamate + Ammonium  (periplasm)
   Genes: ansB

2. Glutamine synthetase, EC 6.3.1.2
   ATP + L-Glutamate + Ammonium -> ADP + L-Glutamine + H+ + Phosphate  (cytosol)
   Genes: glnA or puuA

3. Glutaminase, EC 1.4.1.13, 1.4.7.1, 3.5.1.2
   L-Glutamine + H2O -> L-Glutamate + Ammonium  (cytosol)
   Genes: pabB or glsB or glsA

4. Glutamate Decarboxylase, EC 4.1.1.15
   L-Glutamate + H+ -> 4-Aminobutanoate + CO2  (cytosol)
   Genes: gadA or gadB

5. Glutamate dehydrogenase (NADP), EC 1.4.1.13, 1.4.1.3, 1.4.1.4
   L-Glutamate + H2O + NADP+ <-> 2-Oxoglutarate + H+ + NADPH + Ammonium  (cytosol)
   Genes: gdhA

6. Glutamate synthase (NADPH), EC 1.4.1.13
   2-Oxoglutarate + L-Glutamine + H+ + NADPH -> 2 L-Glutamate + NADP+  (cytosol)
   Genes: gltB and gltD

Genes: glnA, puuA, gadA, gadB, gdhA, pabB, glsB, glsA, ansB, gltB, gltD

Subsystem: Glutamate metabolism